Path2Models BMID000000140912: Riboflavin metabolism
Organism: Dictyoglomus thermophilum (strain ATCC 35947 / DSM 3960 / H-6-12)
11 reactions and 3 genes.
The model assigns no subsystems; reactions are grouped by the KEGG pathway of their KEGG reaction, so a group may be only a fragment of its pathway. Arrows are two-way because the pipeline did not curate directions.

- H(+) + ATP + flavin mononucleotide <-> diphosphate(3-) + FAD in the intracellular. ATP:FMN adenylyltransferase (EC 2.7.7.2), encoded by DICTH_1088 or MetaCyc_GHF9_1081_MONOMER. KEGG R00161.
- 3 H2O + GTP <-> 2 H(+) + diphosphate(3-) + formate + 2,5-diamino-4-hydroxy-6-(5-phosphonatoribosylamino)pyrimidine(3-) in the intracellular. GTP 7,8-8,9-dihydrolase (diphosphate-forming) (EC 3.5.4.25), encoded by MetaCyc_GHF9_458_MONOMER. KEGG R00425.
- H(+) + H2O + 2,5-diamino-4-hydroxy-6-(5-phosphonatoribosylamino)pyrimidine(3-) <-> NH4(+) + 5-amino-6-(5-phospho-D-ribosylamino)uracil in the intracellular. 2,5-Diamino-6-hydroxy-4-(5-phosphoribosylamino)-pyrimidine 2-aminohydrolase (EC 3.5.4.26), no gene assigned. KEGG R03459.
- H(+) + 5-amino-6-(5-phospho-D-ribosylamino)uracil + NADPH <-> 5-amino-6-(5-phospho-D-ribitylamino)uracil + NADP(+) in the intracellular. 5-amino-6-(5-phosphoribitylamino)uracil:NADP+ 1'-oxidoreductase (EC 1.1.1.193), no gene assigned. KEGG R03458.
- 5-amino-6-(D-ribitylamino)uracil + phosphate <-> 5-amino-6-(5-phospho-D-ribitylamino)uracil + H2O in the intracellular. R07280 (EC 3.1.3.-), no gene assigned. KEGG R07280.
- H(+) + 1-deoxy-L-glycero-tetrulose 4-phosphate + formate <-> D-ribulose 5-phosphate(2-) in the intracellular. D-ribulose 5-phosphate formate-lyase (L-3,4-dihydroxybutan-2-one 4-phosphate-forming) (EC 4.1.99.12), no gene assigned. KEGG R07281.
- H(+) + flavin mononucleotide + ADP <-> riboflavin + ATP in the intracellular. ATP:riboflavin 5'-phosphotransferase (EC 2.7.1.26), encoded by DICTH_1088 or MetaCyc_GHF9_1081_MONOMER. KEGG R00549.
- H(+) + CDP + flavin mononucleotide <-> riboflavin + CTP(3-) in the intracellular. CTP:riboflavin 5'-phosphotransferase (EC 2.7.1.161), encoded by DICTH_1088. KEGG R08574.
- H(+) + riboflavin + 5-amino-6-(D-ribitylamino)uracil <-> H(+) + 2 6,7-dimethyl-8-(1-D-ribityl)lumazine in the intracellular. 6,7-Dimethyl-8-(1-D-ribityl)lumazine:6,7-dimethyl-8-(1-D-ribityl)lumazine 2,3-butanediyltransferase (EC 2.5.1.9), no gene assigned. KEGG R00066.
- H(+) + 6,7-dimethyl-8-(1-D-ribityl)lumazine + 2 H2O + phosphate <-> H(+) + 1-deoxy-L-glycero-tetrulose 4-phosphate + 5-amino-6-(D-ribitylamino)uracil in the intracellular. 5-amino-6-(D-ribitylamino)uracil butanedionetransferase (EC 2.5.1.78, 2.5.1.9), no gene assigned. KEGG R04457.
- 3 H2O + GTP <-> 2 H(+) + 2-amino-5-formylamino-6-(1-D-ribosylamino)pyrimidin-4(3H)-one 5'-phosphate + 2 phosphate in the intracellular. GTP 8,9-hydrolase (phosphate-forming) (EC 3.5.4.29), encoded by MetaCyc_GHF9_458_MONOMER. KEGG R07306.

Genes: DICTH_1088, MetaCyc_GHF9_1081_MONOMER, MetaCyc_GHF9_458_MONOMER